Exchange/demand reaction in Burkholderia cepacia GG4
Subsystem of AGORA2 Burkholderia cepacia GG4, a genome-scale metabolic model of Burkholderia cepacia GG4, version 2.01. It holds 211 reactions and 110 genes.

- ATP + Water -> ADP + proton + hydrogenphosphate in the cytosol. Demand for ATP, Cytosolic, no gene assigned.
- -> DNA replication in the cytosol. DNA replication, encoded by g.23290.CDS.1333 and unknown gene and g.23290.CDS.689 and g.23290.CDS.1836 and g.23290.CDS.2201 and g.23290.CDS.2076 and (g.23290.CDS.165 or g.23290.CDS.2754) and g.23290.CDS.1366 and g.23290.CDS.2139 and g.23290.CDS.1594 and g.23290.CDS.5229 and (g.23290.CDS.5603 or g.23290.CDS.646) and unknown gene and (g.23290.CDS.5703 or g.23290.CDS.1164) and unknown gene and g.23290.CDS.501 and g.23290.CDS.98 and unknown gene and g.23290.CDS.1805 and unknown gene and g.23290.CDS.1683 and (g.23290.CDS.1267 or g.23290.CDS.1481) and g.23290.CDS.3616.
- -> Protein biosynthesis in the cytosol. Protein biosynthesis, encoded by g.23290.CDS.3151 and g.23290.CDS.3757 and g.23290.CDS.1643 and g.23290.CDS.852 and g.23290.CDS.2901 and g.23290.CDS.3261 and g.23290.CDS.978 and g.23290.CDS.3782 and g.23290.CDS.3517 and g.23290.CDS.940 and g.23290.CDS.2452 and g.23290.CDS.3656 and g.23290.CDS.2746 and g.23290.CDS.222 and g.23290.CDS.3783 and g.23290.CDS.465 and g.23290.CDS.3187 and g.23290.CDS.1827 and g.23290.CDS.3444 and unknown gene and g.23290.CDS.467 and g.23290.CDS.2918 and g.23290.CDS.2209 and g.23290.CDS.1489 and g.23290.CDS.3313 and g.23290.CDS.1407 and g.23290.CDS.3732 and g.23290.CDS.2959 and g.23290.CDS.1325 and g.23290.CDS.3838 and g.23290.CDS.3385 and g.23290.CDS.1580 and g.23290.CDS.3756 and g.23290.CDS.3057 and g.23290.CDS.3193 and g.23290.CDS.3409 and g.23290.CDS.1357 and g.23290.CDS.15 and g.23290.CDS.1046 and g.23290.CDS.3308 and (g.23290.CDS.537 or g.23290.CDS.5428) and g.23290.CDS.2529 and g.23290.CDS.3498 and g.23290.CDS.2108 and g.23290.CDS.1564 and g.23290.CDS.3051 and g.23290.CDS.248 and g.23290.CDS.2801 and (g.23290.CDS.232 or g.23290.CDS.355) and g.23290.CDS.1569 and g.23290.CDS.3802 and g.23290.CDS.3177 and g.23290.CDS.2998 and g.23290.CDS.3504 and g.23290.CDS.3711 and g.23290.CDS.3054 and g.23290.CDS.3152 and g.23290.CDS.1151 and g.23290.CDS.3069 and g.23290.CDS.3617 and g.23290.CDS.3392 and g.23290.CDS.3423 and g.23290.CDS.3439 and g.23290.CDS.660 and unknown gene and g.23290.CDS.2809 and g.23290.CDS.2011 and g.23290.CDS.723 and g.23290.CDS.2368 and g.23290.CDS.737 and g.23290.CDS.3563 and g.23290.CDS.3367 and g.23290.CDS.1252 and g.23290.CDS.3506 and g.23290.CDS.3914 and g.23290.CDS.1897 and g.23290.CDS.1433.
- -> RNA transcription in the cytosol. RNA transcription, encoded by g.23290.CDS.2441 and g.23290.CDS.2991 and g.23290.CDS.838 and unknown genes and g.23290.CDS.667 and (g.23290.CDS.4094 or g.23290.CDS.5732) and g.23290.CDS.2958 and g.23290.CDS.2092 and g.23290.CDS.509 and unknown gene and g.23290.CDS.3566 and g.23290.CDS.2651.
Boundary reactions, cytosol, leaves the system: 2-(Hydroxymethyl)phenol; 4-Hydroxy-benzyl alcohol; 5-deoxyribose; 5-Methylthio-D-ribose; S-Adenosyl-4-methylthio-2-oxobutanoate; glycolaldehyde; Biotin; 5-Deoxyadenosine; L-homocysteine; KDO(2)-lipid IV(A) with laurate; [ThiS protein].
Boundary reactions, cytosol, both ways: 4,5-dihydroxy-2,3-pentanedione; Produced biomass; Sulfur; Thiocarboxy-[ThiS protein].
Boundary reactions, extracellular space, both ways: (S)-propane-1,2-diol; 1,5-Diaminopentane; meso-2,6-Diaminoheptanedioate; 2-Demethylmenaquinone 8; 2-Hydroxyphenylacetate; (3,4-dihydroxyphenyl)acetate; L-dopa; 3-Hydroxyphenylacetate; 3-methyl-2-oxopentanoate; 4-Aminobenzoate; 4-hydroxyphenylacetate; 5-Aminosalicylic Acid (Mesalamine); 5-Fluorouracil; 5-hydroxy-L-tryptophan; 7-Aminoclonazepam; Malonate; L-cysteate(1-); L-kynurenine; Acetate; N-Acetyl-5-Aminosalicylic Acid; Acetoacetate; N-acetyl-D-glucosamine; N-Acetylisoniazid; cis-Aconitate; Adenosylcobalamin; 2-Oxoglutarate; D-alanine; L-alanine; L-alanyl-L-aspartate; L-alanyl-L-glutamine; L-alanyl-L-glutamate; L-alanylglycine; L-alanyl-L-histidine; L-alanyl-L-leucine; L-alanyl-L-threonine; Allantoin; 7-Amino Nitrozepam; D-Arabinose; L-arabinose; Arbutin; L-arginine; L-asparagine; L-aspartate; (R)-3-hydroxybutyrate; Butyrate; butanesulfonate; benzoate; Benzamide; calcium(2+); Cob(I)alamin; Cob(II)alamin; Cadmium; L-cysteinylglycine; Chloramphenicol; Citrate; Chloride; Carbon dioxide; Co2+; cytosine; Cu2+; Cyanate; L-cysteine; Clonazepam; Dopamine; 2-deoxy-D-ribose; Ethanolamine; ethanesulfonate; 5-Fluorocytosine; Fe2+; Fe3+; Folate; D-Fructose; L-fucose; Fumarate; D-Galactose; D-Galactarate; D-Galactonate; galactitol; D-Galacturonate; D-Glucosamine; glycolaldehyde; D-glucose; D-gluconate; D-glucarate(2-); D-glucuronate; L-glutamine; L-glutamate; Glycine; Glycyl-L-asparagine; Glycyl-L-aspartate; glycine betaine; Glycerol; Glycerol 3-phosphate; Gly-Cys; Glycyl-L-glutamine; Glycyl-L-glutamate; Glycylleucine; Glycyl-L-methionine; Glycylphenylalanine; Glycylproline; Glycyl-L-tyrosine; Guanine; proton; Water; Hydrogen sulfide; hexanesulfonate; Hg2+; L-histidine; Hypoxanthine; L-isoleucine; Indole; Isethionic acid; Isoniazid; Isobutyrate, 2-Methylpropanoate; potassium; D-lactate; L-lactate; L-leucine; L-lysine; L-Lyxose; L-malate; Maltose; Maltohexaose; maltotriose; D-Mannose; D-Methionine; L-methionine; L-methionyl-L-alanine; L-Methionine Sulfoxide; magnesium; Mn2+; D-Mannitol; 3-(n-Morpholino)Propanesulfonic Acid; Menaquinone 7; Menaquinone 8; methanesulfonate; Sodium; Nicotinamide; Nitrosochloramphenicol; Ammonium; nickel; Nitrite; Nitrate; Nitrazepam, Benzalin, Neozepam; O2; octadecanoate (n-C18:0); Ornithine; oxalate(2-); phenylacetate; Lead.
Boundary reactions, extracellular space, both ways: L-phenylalanine; keto-phenylpyruvate; hydrogenphosphate; Pimelate; Propionate; Diphosphate; L-proline; D-Psicose; Putrescine; Pyridoxamine; Pyridoxal; Pyridoxine; Pyruvate; Ubiquinone-8; R406; R788 (Fostamatinib); D-ribose; Salicin; D-glucitol; D-serine; L-serine; Siroheme; sulfate; Spermidine; Serotonin; Succinate; Sucrose; sulfoacetate; Taurine; Thiamin; L-threonine; Trehalose; L-tryptophan; Tryptamine; thiosulfate(2-); tetradecanoate (n-C14:0); L-tyrosine; uracil; Urea; L-valine; Xanthine; Zinc.